Pathway: Fatty acid biosynthesis - Mannheimia pernigra ZY170218
KEGG pathway mann00061
Organism: Mannheimia pernigra ZY170218 (Prokaryotes > Bacteria > other Gammaproteobacteria > Mannheimia)
Derived from the reference map by orthology, which does not show that the pathway is active here.
Only part of this genome's gene assignments is listed here.
Class: Metabolism > Lipid metabolism

[Fatty acid biosynthesis, elongation (module M00083, complete in this genome)]
1) Acetyl-[acyl-carrier protein] + Malonyl-[acyl-carrier protein] => Acetoacetyl-[acp]. Acetyl-[acyl-carrier protein] + Malonyl-[acyl-carrier protein] <=> Acetoacetyl-[acp] + CO2 + Acyl-carrier protein (R04355, EC 2.3.1.41). Catalysed by 3-oxoacyl-[acyl-carrier-protein] synthase I: fabB (GM695_04675).
2) Acetoacetyl-[acp] <=> (3R)-3-Hydroxybutanoyl-[acyl-carrier protein]. (3R)-3-Hydroxybutanoyl-[acyl-carrier protein] + NADP+ <=> Acetoacetyl-[acp] + NADPH + H+ (R04533, EC 1.1.1.100). Catalysed by 3-oxoacyl-[acyl-carrier protein] reductase: fabG (GM695_00750).
3) (3R)-3-Hydroxybutanoyl-[acyl-carrier protein] <=> But-2-enoyl-[acyl-carrier protein]. (3R)-3-Hydroxybutanoyl-[acyl-carrier protein] <=> But-2-enoyl-[acyl-carrier protein] + H2O (R04428, EC 4.2.1.59). Catalysed by 3-hydroxyacyl-[acyl-carrier protein] dehydratase / trans-2-decenoyl-[acyl-carrier protein] isomerase: fabA (GM695_01285); 3-hydroxyacyl-[acyl-carrier-protein] dehydratase: fabZ (GM695_06130).
4) But-2-enoyl-[acyl-carrier protein] <=> Butyryl-[acp]. Butyryl-[acp] + NAD+ <=> But-2-enoyl-[acyl-carrier protein] + NADH + H+ (R04429, EC 1.3.1.9). Catalysed by enoyl-[acyl-carrier protein] reductase I: GM695_07655. Alternatively: Butyryl-[acp] + NADP+ <=> But-2-enoyl-[acyl-carrier protein] + NADPH + H+ (R04430, EC 1.3.1.10). Catalysed by enoyl-[acyl-carrier protein] reductase I: GM695_07655.
5) Butyryl-[acp] + Malonyl-[acyl-carrier protein] => 3-Oxohexanoyl-[acp]. Butyryl-[acp] + Malonyl-[acyl-carrier protein] <=> 3-Oxohexanoyl-[acp] + CO2 + Acyl-carrier protein (R04952, EC 2.3.1.41). Catalysed by 3-oxoacyl-[acyl-carrier-protein] synthase I: fabB.
6) 3-Oxohexanoyl-[acp] <=> (3R)-3-Hydroxyhexanoyl-[acyl-carrier protein]. (3R)-3-Hydroxyhexanoyl-[acyl-carrier protein] + NADP+ <=> 3-Oxohexanoyl-[acp] + NADPH + H+ (R04953, EC 1.1.1.100). Catalysed by 3-oxoacyl-[acyl-carrier protein] reductase: fabG.
7) (3R)-3-Hydroxyhexanoyl-[acyl-carrier protein] <=> trans-Hex-2-enoyl-[acp]. (3R)-3-Hydroxyhexanoyl-[acyl-carrier protein] <=> trans-Hex-2-enoyl-[acp] + H2O (R04954, EC 4.2.1.59). Catalysed by 3-hydroxyacyl-[acyl-carrier protein] dehydratase / trans-2-decenoyl-[acyl-carrier protein] isomerase: fabA; 3-hydroxyacyl-[acyl-carrier-protein] dehydratase: fabZ.
8) trans-Hex-2-enoyl-[acp] <=> Hexanoyl-[acp]. Hexanoyl-[acp] + NAD+ <=> trans-Hex-2-enoyl-[acp] + NADH + H+ (R04955, EC 1.3.1.9). Catalysed by enoyl-[acyl-carrier protein] reductase I: GM695_07655. Alternatively: Hexanoyl-[acp] + NADP+ <=> trans-Hex-2-enoyl-[acp] + NADPH + H+ (R04956, EC 1.3.1.10). Catalysed by enoyl-[acyl-carrier protein] reductase I: GM695_07655.
9) Hexanoyl-[acp] + Malonyl-[acyl-carrier protein] => 3-Oxooctanoyl-[acp]. Hexanoyl-[acp] + Malonyl-[acyl-carrier protein] <=> 3-Oxooctanoyl-[acp] + CO2 + Acyl-carrier protein (R04957, EC 2.3.1.41). Catalysed by 3-oxoacyl-[acyl-carrier-protein] synthase I: fabB.
10) 3-Oxooctanoyl-[acp] <=> (3R)-3-Hydroxyoctanoyl-[acyl-carrier protein]. (3R)-3-Hydroxyoctanoyl-[acyl-carrier protein] + NADP+ <=> 3-Oxooctanoyl-[acp] + NADPH + H+ (R04536, EC 1.1.1.100). Catalysed by 3-oxoacyl-[acyl-carrier protein] reductase: fabG.
11) (3R)-3-Hydroxyoctanoyl-[acyl-carrier protein] <=> trans-Oct-2-enoyl-[acp]. (3R)-3-Hydroxyoctanoyl-[acyl-carrier protein] <=> trans-Oct-2-enoyl-[acp] + H2O (R04537, EC 4.2.1.59). Catalysed by 3-hydroxyacyl-[acyl-carrier protein] dehydratase / trans-2-decenoyl-[acyl-carrier protein] isomerase: fabA; 3-hydroxyacyl-[acyl-carrier-protein] dehydratase: fabZ.
12) trans-Oct-2-enoyl-[acp] <=> Octanoyl-[acp]. Octanoyl-[acp] + NAD+ <=> trans-Oct-2-enoyl-[acp] + NADH + H+ (R04958, EC 1.3.1.9). Catalysed by enoyl-[acyl-carrier protein] reductase I: GM695_07655. Alternatively: Octanoyl-[acp] + NADP+ <=> trans-Oct-2-enoyl-[acp] + NADPH + H+ (R04959, EC 1.3.1.10). Catalysed by enoyl-[acyl-carrier protein] reductase I: GM695_07655.
13) Octanoyl-[acp] + Malonyl-[acyl-carrier protein] => 3-Oxodecanoyl-[acp]. Octanoyl-[acp] + Malonyl-[acyl-carrier protein] <=> 3-Oxodecanoyl-[acp] + CO2 + Acyl-carrier protein (R04960, EC 2.3.1.41). Catalysed by 3-oxoacyl-[acyl-carrier-protein] synthase I: fabB.
14) 3-Oxodecanoyl-[acp] <=> (3R)-3-Hydroxydecanoyl-[acyl-carrier protein]. (3R)-3-Hydroxydecanoyl-[acyl-carrier protein] + NADP+ <=> 3-Oxodecanoyl-[acp] + NADPH (R04534, EC 1.1.1.100). Catalysed by 3-oxoacyl-[acyl-carrier protein] reductase: fabG.
15) (3R)-3-Hydroxydecanoyl-[acyl-carrier protein] <=> trans-Dec-2-enoyl-[acp]. (3R)-3-Hydroxydecanoyl-[acyl-carrier protein] <=> trans-Dec-2-enoyl-[acp] + H2O (R04535, EC 4.2.1.59). Catalysed by 3-hydroxyacyl-[acyl-carrier protein] dehydratase / trans-2-decenoyl-[acyl-carrier protein] isomerase: fabA; 3-hydroxyacyl-[acyl-carrier-protein] dehydratase: fabZ.
16) trans-Dec-2-enoyl-[acp] <=> Decanoyl-[acp]. Decanoyl-[acp] + NAD+ <=> trans-Dec-2-enoyl-[acp] + NADH + H+ (R04961, EC 1.3.1.9). Catalysed by enoyl-[acyl-carrier protein] reductase I: GM695_07655. Alternatively: Decanoyl-[acp] + NADP+ <=> trans-Dec-2-enoyl-[acp] + NADPH + H+ (R04962, EC 1.3.1.10). Catalysed by enoyl-[acyl-carrier protein] reductase I: GM695_07655.
17) Decanoyl-[acp] + Malonyl-[acyl-carrier protein] => 3-Oxododecanoyl-[acp]. Decanoyl-[acp] + Malonyl-[acyl-carrier protein] <=> 3-Oxododecanoyl-[acp] + CO2 + Acyl-carrier protein (R04963, EC 2.3.1.41). Catalysed by 3-oxoacyl-[acyl-carrier-protein] synthase I: fabB.
18) 3-Oxododecanoyl-[acp] <=> (3R)-3-Hydroxydodecanoyl-[acyl-carrier protein]. (3R)-3-Hydroxydodecanoyl-[acyl-carrier protein] + NADP+ <=> 3-Oxododecanoyl-[acp] + NADPH + H+ (R04964, EC 1.1.1.100). Catalysed by 3-oxoacyl-[acyl-carrier protein] reductase: fabG.
19) (3R)-3-Hydroxydodecanoyl-[acyl-carrier protein] <=> trans-Dodec-2-enoyl-[acp]. (3R)-3-Hydroxydodecanoyl-[acyl-carrier protein] <=> trans-Dodec-2-enoyl-[acp] + H2O (R04965, EC 4.2.1.59). Catalysed by 3-hydroxyacyl-[acyl-carrier protein] dehydratase / trans-2-decenoyl-[acyl-carrier protein] isomerase: fabA; 3-hydroxyacyl-[acyl-carrier-protein] dehydratase: fabZ.
20) trans-Dodec-2-enoyl-[acp] <=> Dodecanoyl-[acyl-carrier protein]. Dodecanoyl-[acyl-carrier protein] + NAD+ <=> trans-Dodec-2-enoyl-[acp] + NADH + H+ (R04724, EC 1.3.1.9). Catalysed by enoyl-[acyl-carrier protein] reductase I: GM695_07655. Alternatively: Dodecanoyl-[acyl-carrier protein] + NADP+ <=> trans-Dodec-2-enoyl-[acp] + NADPH + H+ (R04725, EC 1.3.1.10). Catalysed by enoyl-[acyl-carrier protein] reductase I: GM695_07655.
21) Dodecanoyl-[acyl-carrier protein] + Malonyl-[acyl-carrier protein] => 3-Oxotetradecanoyl-[acp]. Dodecanoyl-[acyl-carrier protein] + Malonyl-[acyl-carrier protein] <=> 3-Oxotetradecanoyl-[acp] + CO2 + Acyl-carrier protein (R04726, EC 2.3.1.41). Catalysed by 3-oxoacyl-[acyl-carrier-protein] synthase I: fabB.
22) 3-Oxotetradecanoyl-[acp] <=> (3R)-3-Hydroxytetradecanoyl-[acyl-carrier protein]. (3R)-3-Hydroxytetradecanoyl-[acyl-carrier protein] + NADP+ <=> 3-Oxotetradecanoyl-[acp] + NADPH + H+ (R04566, EC 1.1.1.100). Catalysed by 3-oxoacyl-[acyl-carrier protein] reductase: fabG.
23) (3R)-3-Hydroxytetradecanoyl-[acyl-carrier protein] <=> trans-Tetradec-2-enoyl-[acp]. (3R)-3-Hydroxytetradecanoyl-[acyl-carrier protein] <=> trans-Tetradec-2-enoyl-[acp] + H2O (R04568, EC 4.2.1.59). Catalysed by 3-hydroxyacyl-[acyl-carrier protein] dehydratase / trans-2-decenoyl-[acyl-carrier protein] isomerase: fabA; 3-hydroxyacyl-[acyl-carrier-protein] dehydratase: fabZ.
24) trans-Tetradec-2-enoyl-[acp] <=> Tetradecanoyl-[acp]. Tetradecanoyl-[acp] + NAD+ <=> trans-Tetradec-2-enoyl-[acp] + NADH + H+ (R04966, EC 1.3.1.9). Catalysed by enoyl-[acyl-carrier protein] reductase I: GM695_07655. Alternatively: Tetradecanoyl-[acp] + NADP+ <=> trans-Tetradec-2-enoyl-[acp] + NADPH + H+ (R04967, EC 1.3.1.10). Catalysed by enoyl-[acyl-carrier protein] reductase I: GM695_07655.
25) Tetradecanoyl-[acp] + Malonyl-[acyl-carrier protein] => 3-Oxohexadecanoyl-[acp]. Tetradecanoyl-[acp] + Malonyl-[acyl-carrier protein] <=> 3-Oxohexadecanoyl-[acp] + CO2 + Acyl-carrier protein (R04968, EC 2.3.1.41). Catalysed by 3-oxoacyl-[acyl-carrier-protein] synthase I: fabB.
26) 3-Oxohexadecanoyl-[acp] <=> (3R)-3-Hydroxypalmitoyl-[acyl-carrier protein]. (3R)-3-Hydroxypalmitoyl-[acyl-carrier protein] + NADP+ <=> 3-Oxohexadecanoyl-[acp] + NADPH + H+ (R04543, EC 1.1.1.100). Catalysed by 3-oxoacyl-[acyl-carrier protein] reductase: fabG.
27) (3R)-3-Hydroxypalmitoyl-[acyl-carrier protein] <=> trans-Hexadec-2-enoyl-[acp]. (3R)-3-Hydroxypalmitoyl-[acyl-carrier protein] <=> trans-Hexadec-2-enoyl-[acp] + H2O (R04544, EC 4.2.1.59). Catalysed by 3-hydroxyacyl-[acyl-carrier protein] dehydratase / trans-2-decenoyl-[acyl-carrier protein] isomerase: fabA; 3-hydroxyacyl-[acyl-carrier-protein] dehydratase: fabZ.
28) trans-Hexadec-2-enoyl-[acp] <=> Hexadecanoyl-[acp]. Hexadecanoyl-[acp] + NAD+ <=> trans-Hexadec-2-enoyl-[acp] + NADH + H+ (R04969, EC 1.3.1.9). Catalysed by enoyl-[acyl-carrier protein] reductase I: GM695_07655. Alternatively: Hexadecanoyl-[acp] + NADP+ <=> trans-Hexadec-2-enoyl-[acp] + NADPH + H+ (R04970, EC 1.3.1.10). Catalysed by enoyl-[acyl-carrier protein] reductase I: GM695_07655.

[Fatty acid biosynthesis, initiation (module M00082, complete in this genome)]
1) Acetyl-CoA <=> Malonyl-CoA. ATP + Acetyl-CoA + HCO3- <=> ADP + Orthophosphate + Malonyl-CoA (R00742, EC 6.4.1.2). Catalysed by acetyl-CoA carboxylase, biotin carboxylase subunit: accC (GM695_01575); acetyl-CoA carboxylase carboxyl transferase subunit alpha: accA (GM695_01335); acetyl-CoA carboxylase carboxyl transferase subunit beta: accD (GM695_06990); acetyl-CoA carboxylase biotin carboxyl carrier protein: GM695_01570.
2) Malonyl-CoA => Malonyl-[acyl-carrier protein]. Malonyl-CoA + Acyl-carrier protein <=> CoA + Malonyl-[acyl-carrier protein] (R01626, EC 2.3.1.39). Catalysed by [acyl-carrier-protein] S-malonyltransferase: fabD (GM695_00740).
3) From the substrate of step 1: Acetyl-CoA => Acetyl-[acyl-carrier protein]. Reaction R01624.
4) Acetyl-[acyl-carrier protein] + Malonyl-[acyl-carrier protein] => Acetoacetyl-[acp]. Reaction R04355 (fabB), as in step 1 of module M00083.
Alternative to steps 3-4: Acetyl-CoA + Malonyl-[acyl-carrier protein] => Acetoacetyl-[acp]. Acetyl-CoA + Malonyl-[acyl-carrier protein] <=> Acetoacetyl-[acp] + CoA + CO2 (R10707, EC 2.3.1.180). Catalysed by 3-oxoacyl-[acyl-carrier-protein] synthase III: fabH (GM695_03465).

[Further reactions]
Hexadecanoic acid => Palmitoyl-CoA. ATP + Hexadecanoic acid + CoA <=> AMP + Palmitoyl-CoA + Diphosphate (R01280, EC 6.2.1.3). Catalysed by long-chain-fatty-acid---CoA ligase: fadD (GM695_05785).
Acyl-[acyl-carrier protein] + Malonyl-[acyl-carrier protein] => 3-Oxoacyl-[acyl-carrier protein]. Acyl-[acyl-carrier protein] + Malonyl-[acyl-carrier protein] <=> 3-Oxoacyl-[acyl-carrier protein] + CO2 + Acyl-carrier protein (R02768, EC 2.3.1.41). Catalysed by 3-oxoacyl-[acyl-carrier-protein] synthase I: fabB.
3-Oxoacyl-[acyl-carrier protein] <=> (3R)-3-Hydroxyacyl-[acyl-carrier protein]. (3R)-3-Hydroxyacyl-[acyl-carrier protein] + NADP+ <=> 3-Oxoacyl-[acyl-carrier protein] + NADPH + H+ (R02767, EC 1.1.1.100). Catalysed by 3-oxoacyl-[acyl-carrier protein] reductase: fabG.
(3R)-3-Hydroxyacyl-[acyl-carrier protein] <=> trans-2,3-Dehydroacyl-[acyl-carrier protein]. (3R)-3-Hydroxyacyl-[acyl-carrier protein] <=> trans-2,3-Dehydroacyl-[acyl-carrier protein] + H2O (R10208, EC 4.2.1.59). Catalysed by 3-hydroxyacyl-[acyl-carrier protein] dehydratase / trans-2-decenoyl-[acyl-carrier protein] isomerase: fabA; 3-hydroxyacyl-[acyl-carrier-protein] dehydratase: fabZ.
trans-2,3-Dehydroacyl-[acyl-carrier protein] <=> Acyl-[acyl-carrier protein]. Acyl-[acyl-carrier protein] + NAD+ <=> trans-2,3-Dehydroacyl-[acyl-carrier protein] + NADH + H+ (R01403, EC 1.3.1.9). Catalysed by enoyl-[acyl-carrier protein] reductase I: GM695_07655.
trans-2,3-Dehydroacyl-[acyl-carrier protein] <=> Acyl-[acyl-carrier protein]. Acyl-[acyl-carrier protein] + NADP+ <=> trans-2,3-Dehydroacyl-[acyl-carrier protein] + NADPH + H+ (R01404, EC 1.3.1.10). Catalysed by enoyl-[acyl-carrier protein] reductase I: GM695_07655.
Hexadecanoyl-[acp] + Malonyl-[acyl-carrier protein] => 3-Oxostearoyl-[acp]. Hexadecanoyl-[acp] + Malonyl-[acyl-carrier protein] <=> 3-Oxostearoyl-[acp] + Acyl-carrier protein + CO2 (R07762, EC 2.3.1.41). Catalysed by 3-oxoacyl-[acyl-carrier-protein] synthase I: fabB.
3-Oxostearoyl-[acp] <=> (3R)-3-Hydroxyoctadecanoyl-[acyl-carrier protein]. 3-Oxostearoyl-[acp] + NADPH + H+ <=> (3R)-3-Hydroxyoctadecanoyl-[acyl-carrier protein] + NADP+ (R07763, EC 1.1.1.100). Catalysed by 3-oxoacyl-[acyl-carrier protein] reductase: fabG.
(3R)-3-Hydroxyoctadecanoyl-[acyl-carrier protein] <=> (2E)-Octadecenoyl-[acp]. (3R)-3-Hydroxyoctadecanoyl-[acyl-carrier protein] <=> (2E)-Octadecenoyl-[acp] + H2O (R07764, EC 2.3.1.-, 4.2.1.-). Catalysed by 3-hydroxyacyl-[acyl-carrier-protein] dehydratase: fabZ.
(2E)-Octadecenoyl-[acp] <=> Octadecanoyl-[acyl-carrier protein]. (2E)-Octadecenoyl-[acp] + NADH + H+ <=> Octadecanoyl-[acyl-carrier protein] + NAD+ (R07765, EC 1.3.1.9). Catalysed by enoyl-[acyl-carrier protein] reductase I: GM695_07655.
trans-Dec-2-enoyl-[acp] <=> cis-Dec-3-enoyl-[acp] (R07639, EC 5.3.3.14). Catalysed by 3-hydroxyacyl-[acyl-carrier protein] dehydratase / trans-2-decenoyl-[acyl-carrier protein] isomerase: fabA.
Long-chain fatty acid => Long-chain acyl-CoA. ATP + Long-chain fatty acid + CoA <=> AMP + Diphosphate + Long-chain acyl-CoA (R00390, EC 6.2.1.3). Catalysed by long-chain-fatty-acid---CoA ligase: fadD.

[Modules complete in this genome]
beta-Oxidation, acyl-CoA synthesis (M00086)
Fatty acid biosynthesis, initiation (M00082)
Fatty acid biosynthesis, elongation (M00083)
